Escherichia coli str. K-12 substr. MG1655 merged with RP_model_1_1 (brsynth/rptools): metacyc:Rubisco shunt
Organism: Escherichia coli K-12
4 reactions and 8 genes.
The model file names no subsystems; reactions are grouped by the subsystem or pathway that their identifiers have in BiGG, VMH, KEGG or MetaCyc, so a group may be only a fragment of its pathway.

- D-ribulose 5-phosphate ⇌ D-xylulose 5-phosphate in the cytoplasm. R243773E7 (EC 5.1.3.1), encoded by RPE_ECOLI or SGCE_ECOLI.
- 3-phospho-D-glycerate ⇌ 2-phospho-D-glycerate in the cytoplasm. R435A649E (EC 5.4.2.11, 5.4.2.12), encoded by GPMA_ECOLI or GPMB_ECOLI or GPMI_ECOLI.
- 2-phospho-D-glycerate ⇌ H2O + phosphoenolpyruvate in the cytoplasm. RD3DAA704 (EC 4.2.1.11), encoded by ENO_ECOLI.
- H(+) + ADP + phosphoenolpyruvate → pyruvate + ATP in the cytoplasm. RC978DBA (EC 2.7.1.40), encoded by KPYK1_ECOLI or KPYK2_ECOLI.

Genes: RPE_ECOLI, SGCE_ECOLI, GPMA_ECOLI, GPMB_ECOLI, GPMI_ECOLI, KPYK1_ECOLI, KPYK2_ECOLI, ENO_ECOLI